Taurine and hypotaurine metabolism - Acidovorax carolinensis NA3
KEGG pathway acin00430
Organism: Acidovorax carolinensis NA3 (Prokaryotes > Bacteria > Betaproteobacteria > Acidovorax)
Derived from the reference map by orthology, which does not show that the pathway is active here.
Class: Metabolism > Metabolism of other amino acids

Reactions
* Acetyl phosphate <=> Acetate. ATP + Acetate <=> ADP + Acetyl phosphate (R00315, EC 2.7.2.1). Catalysed by acetate kinase: CBP34_17995, CBP34_07110.
* Taurine => 5-L-Glutamyl-taurine. (5-L-Glutamyl)-peptide + Taurine <=> Peptide + 5-L-Glutamyl-taurine (R01687, EC 2.3.2.2). Catalysed by gamma-glutamyltranspeptidase / glutathione hydrolase: CBP34_17110, CBP34_13410.
